One subsystem of 1628085.168 (emmamglass/ProbioticsAndWomensHealth), a genome-scale metabolic model of Agathobaculum butyriciproducens: 19 reactions and 24 genes.
The model file names no subsystems; reactions are grouped by the subsystem or pathway that their identifiers have in BiGG, VMH, KEGG or MetaCyc, so a group may be only a fragment of its pathway.
Gene identifiers with a prefix, such as ful:C4N20_13790, appear to be sequence matches in KEGG and can belong to other species.

- Pretyrosine + H+ => L-Phenylalanine + H2O + CO2 in the cytosol. L-Arogenate hydro-lyase (decarboxylating) (EC 4.2.1.51, 4.2.1.91), encoded by ful:C4N20_13790 or ert:EUR_16170 or dho:Dia5BBH33_14200 or paed:G5B38_01345.
- H2O + Phosphoenolpyruvate + D-Erythrose4-phosphate => DAHP + Phosphate in the cytosol. Dahpsyn-Rxn.N (EC 2.5.1.54, 4.1.2.15), encoded by bpro:PMF13cell1_04872 or ccel:CCDG5_1833.
- DAHP => Phosphate + 5-Dehydroquinate in the cytosol. 3-Dehydroquinate-Synthase-Rxn.D (EC 4.2.3.4), encoded by marr:BKP56_02400.
- 5-Dehydroquinate <=> H2O + 3-Dehydroshikimate in the cytosol. 3-DEHYDROQUINATE-DEHYDRATASE-RXN (EC 4.2.1.10), encoded by ccel:CCDG5_0481.
- 3-Dehydroshikimate => Protocatechuate + H2O in the cytosol. 3-Dehydroshikimate hydro-lyase (EC 4.2.1.118), encoded by parr:EOJ32_13040.
- Shikimate + NADP <=> NADPH + H+ + 3-Dehydroshikimate in the cytosol. Shikimate 5-Dehydrogenase (EC 1.1.1.25, 1.1.1.282), encoded by rbp:B6259_08850.
- 3-phosphoshikimate + Phosphoenolpyruvate => 5-O--1-Carboxyvinyl-3-phosphoshikimate + Phosphate in the cytosol. 3-Phosphoshikimate 1-Carboxyvinyltransferase (EC 2.5.1.19), encoded by byl:A4V09_07955.
- 5-O--1-Carboxyvinyl-3-phosphoshikimate => Phosphate + Chorismate in the cytosol. Chorismate Synthase (EC 4.2.3.5), encoded by brv:CFK39_00005 or csr:Cspa_c53070.
- Chorismate => Prephenate in the cytosol. Chorismate Mutase (EC 5.4.99.5), encoded by ert:EUR_16170 or ccha:ELD05_09920.
- Prephenate + H+ => Phenylpyruvate + H2O + CO2 in the cytosol. Prephenate Dehydratase (EC 4.2.1.51, 4.2.1.91), encoded by ful:C4N20_13790 or ert:EUR_16170 or dho:Dia5BBH33_14200 or paed:G5B38_01345.
- NAD + Prephenate => NADH + CO2 + p-hydroxyphenylpyruvate in the cytosol. Prephenate Dehydrogenase (EC 1.3.1.12), encoded by abao:BEQ56_03475.
- Oxaloacetate + Pretyrosine <=> L-Aspartate + Prephenate in the cytosol. L-arogenate:2-oxoglutarate aminotransferase (EC 2.6.1.57, 2.6.1.78), encoded by mdv:C5Q96_00430.
- L-Glutamine + Chorismate => Pyruvate + L-Glutamate + H+ + Anthranilate in the cytosol. ANS (EC 4.1.3.27), encoded by csh:Closa_3621.
- Anthranilate + PRPP => N-5-phosphoribosyl-anthranilate + PPi + H+ in the cytosol. ANPRT (EC 2.4.2.18), encoded by daa:AKL17_1428 or rbp:B6259_01135.
- N-5-phosphoribosyl-anthranilate <=> 1-(2-carboxyphenylamino)-1-deoxyribulose 5-phosphate in the cytosol. Pra Isomerase (EC 5.3.1.24), encoded by cthd:CDO33_02260.
- 1-(2-carboxyphenylamino)-1-deoxyribulose 5-phosphate + H+ => Indoleglycerol phosphate + H2O + CO2 in the cytosol. 1-(2-Carboxyphenylamino)-1-deoxy-D-ribulose-5-phosphate (EC 4.1.1.48), encoded by ibu:IB211_01772 or dey:HYN24_12705.
- Indoleglycerol phosphate <=> indol + Glyceraldehyde3-phosphate in the cytosol. (1S,2R)-1-C-(Indol-3-Yl)Glycerol 3-Phosphate D-Glyceraldehyde-3-Phosphate-Lyase (EC 4.1.2.8, 4.2.1.20), encoded by rum:CK1_37600 or ert:EUR_08040.
- L-Serine + indol => L-Tryptophan + H2O in the cytosol. L-Serine hydro-lyase (adding indoleglycerol-phosphate) (EC 4.2.1.122, 4.2.1.20), encoded by rum:CK1_37600 or ert:EUR_08040.
- NH3 + Chorismate => H2O + Pyruvate + H+ + Anthranilate in the cytosol. Chorismate Pyruvate-Lyase (Amino-Accepting; Anthranilate-Forming) (EC 4.1.3.27), encoded by csh:Closa_3621.

Subsystem: Phenylalanine, tyrosine and tryptophan biosynthesis